Frigoribacterium sp. Leaf164 (dtriadis/ModelSEEDpy): Folate biosynthesis
Organism: Frigoribacterium sp. Leaf164
13 reactions and 12 genes.
The model file names no subsystems; reactions are grouped by the subsystem or pathway that their identifiers have in BiGG, VMH, KEGG or MetaCyc, so a group may be only a fragment of its pathway.

- L-Glutamine + Chorismate <=> L-Glutamate + ADC in the cytosol. chorismate:L-glutamine aminotransferase (EC 2.6.1.85), encoded by ASF82_RS05010 and ASF82_RS13730.
- ATP + L-Glutamate + Dihydropteroate => ADP + Phosphate + H+ + Dihydrofolate in the cytosol. 7,8-dihydropteroate:L-glutamate ligase (ADP-forming) (EC 6.3.2.12, 6.3.2.17), encoded by ASF82_RS08890 and ASF82_RS08890.
- ATP + L-Glutamate + Tetrahydrofolate => ADP + Phosphate + H+ + THF-L-glutamate in the cytosol. Tetrahydrofolate:L-glutamate gamma-ligase (ADP-forming) (EC 6.3.2.17), encoded by ASF82_RS08890.
- ADC => Pyruvate + H+ + ABEE in the cytosol. 4-amino-4-deoxychorismate pyruvate-lyase (EC 4.1.3.38), encoded by ASF82_RS00735 or ASF82_RS05005.
- ABEE + 2-Amino-4-hydroxy-6-hydroxymethyl-7-8-dihydropteridinediphosphate => PPi + H+ + Dihydropteroate in the cytosol. 2-amino-4-hydroxy-6-hydroxymethyl-7,8-dihydropteridine-diphosphate:4-aminobenzoate 2-amino-4-hydroxydihydropteridine-6-methenyltransferase (EC 2.5.1.15), encoded by ASF82_RS13395 or ASF82_RS13385.
- ABEE + 6-hydroxymethyl dihydropterin <=> H2O + Dihydropteroate in the cytosol. 2-amino-4-hydroxy-6-hydroxymethyl-7,8-dihydropteridine:4-aminobenzoate 2-amino-4-hydroxydihydropteridine-6-methenyltransferase (EC 2.5.1.15), encoded by ASF82_RS13395 or ASF82_RS13385.
- H2O + GTP => Formamidopyrimidine nucleoside triphosphate in the cytosol. GTP 8,9-hydrolase (EC 3.5.4.16), encoded by ASF82_RS06695.
- H2O + Formamidopyrimidine nucleoside triphosphate <=> Formate + H+ + 2,5-Diaminopyrimidine nucleoside triphosphate in the cytosol. formamidopyrimidine nucleoside triphosphate amidohydrolase (EC 3.5.4.16), encoded by ASF82_RS06695.
- 2,5-Diaminopyrimidine nucleoside triphosphate <=> 2,5-Diamino-6-(5'-triphosphoryl-3',4'-trihydroxy-2'-oxopentyl)- amino-4-oxopyrimidine in the cytosol. 2,5-Diaminopyrimidine nucleoside triphosphate mutase (EC 3.5.4.16), encoded by ASF82_RS06695.
- 2,5-Diamino-6-(5'-triphosphoryl-3',4'-trihydroxy-2'-oxopentyl)- amino-4-oxopyrimidine => H2O + 7,8-Dihydroneopterin 3'-triphosphate in the cytosol. 2-Amino-4-hydroxy-6-(erythro-1,2,3-trihydroxypropyl) dihydropteridine triphosphate hydrolase (EC 3.5.4.16), encoded by ASF82_RS06695 or ASF82_RS05615.
- 3 H2O + 7,8-Dihydroneopterin 3'-triphosphate => 3 Phosphate + 3 H+ + Dihydroneopterin in the cytosol. 2-Amino-4-hydroxy-6-(erythro-1,2,3-trihydroxypropyl) dihydropteridine triphosphate phosphohydrolase (alkaline optimum) (EC 3.1.3.1), encoded by ASF82_RS00895 or ASF82_RS01100.
- Dihydroneopterin <=> Glycolaldehyde + 6-hydroxymethyl dihydropterin in the cytosol. 2-amino-4-hydroxy-6-(D-erythro-1,2,3-trihydroxypropyl)-7,8-dihydropteridine glycolaldehyde-lyase (EC 4.1.2.25), encoded by ASF82_RS13390.
- ATP + 6-hydroxymethyl dihydropterin => AMP + H+ + 2-Amino-4-hydroxy-6-hydroxymethyl-7-8-dihydropteridinediphosphate in the cytosol. ATP:2-amino-4-hydroxy-6-hydroxymethyl-7,8-dihydropteridine 6'-pyrophosphotransferase (EC 2.7.6.3), encoded by ASF82_RS13385.

Genes: ASF82_RS13395, ASF82_RS13385, ASF82_RS13390, ASF82_RS06695, ASF82_RS05615, ASF82_RS00895, ASF82_RS01100, ASF82_RS00735, ASF82_RS05005, ASF82_RS05010, ASF82_RS13730, ASF82_RS08890